One subsystem of 2015_08_27_model (marichards/methanococcus), a genome-scale metabolic model of an organism or community that the file does not name: 6 reactions and 4 genes.

1. Seryl-tRNA synthetase (selenocysteine), EC 6.1.1.11
   ATP + L-Serine + tRNA(SeCys) <-> PPi + AMP + L-Seryl-tRNA(Sec)  (cytosol)
   Genes: mmp0879

2. L-seryl-tRNA(Sec) kinase, EC 2.7.1.-
   ATP + L-Seryl-tRNA(Sec) <-> ADP + O-Phosphoseryl-tRNA(Sec)  (cytosol)
   Genes: mmp1490

3. O-phosphoseryl-tRNA(Sec) selenium transferase, EC 2.9.1.-
   3 H + Selenophosphate + O-Phosphoseryl-tRNA(Sec) <-> PPi + L-Selenocysteinyl-tRNA(Sec)  (cytosol)
   Genes: mmp0595

4. rxn11950
   L-Selenocysteinyl-tRNA(Sec) <-> Selenoprotein  (cytosol)

5. Hydrogen selenide:NADP+ oxidoreductase, EC 1.8.1.-
   3 H2O + 3 NADP + Selenide <-> 3 H + 3 NADPH + Selenite  (cytosol)
   Genes: mmp0959

6. Selenite:NADP+ oxidoreductase, EC 1.97.1.9
   H2O + NADP + Selenite <-> NADPH + Selenate  (cytosol)

Genes: mmp0879, mmp1490, mmp0595, mmp0959

Subsystem: Selenocysteine metabolism